One subsystem of iECW_1372 (pascalaldo/bigg_models_data), a genome-scale metabolic model of an organism or community that the file does not name: 14 reactions and 24 genes.
The model file names no subsystems; reactions are grouped by the subsystem or pathway that their identifiers have in BiGG, VMH, KEGG or MetaCyc, so a group may be only a fragment of its pathway.

1. alanyl aminopeptidase (cys-gly), EC 3.4.11.1, 3.4.11.2, 3.4.11.23
   Cys-Gly + H2O => L-Cysteine + Glycine  (cytosol)
   Genes: ECW_m0351 or ECW_m1042 or ECW_m4620 or ECW_m2749

2. Cysteine Desulfhydrase, EC 4.4.1.1, 4.4.1.28, 4.4.1.8
   L-Cysteine + H2O => Hydrogen sulfide + Ammonium + Pyruvate  (cytosol)
   Genes: ECW_m4007 or ECW_m3279

3. cysteine synthase, EC 2.5.1.47, 2.5.1.65
   O-Acetyl-L-serine + Hydrogen sulfide => Acetate + L-Cysteine + H+  (cytosol)
   Genes: ECW_m2643 or ECW_m2649

4. D-cysteine desulfhydrase, EC 4.4.1.15
   D-Cysteine + H2O => Hydrogen sulfide + Ammonium + Pyruvate  (cytosol)
   Genes: ECW_m2093

5. L-cysteine sulfinic acid desulfurase, EC 4.1.1.12, 4.4.1.1
   3-Sulfino-L-alanine + 2 H+ => L-Alanine + sulfur dioxide  (cytosol)
   Genes: ECW_m3021

6. 3-mercaptopyruvate sulfurtransferase, EC 2.8.1.2
   Hydrogen cyanide + Mercaptopyruvate => H+ + Pyruvate + Thiocyanate  (cytosol)
   Genes: ECW_m2746

7. Sulfate adenyltransferase, EC 2.7.7.4
   ATP + GTP + H2O + Sulfate => Adenosine 5'-phosphosulfate + GDP + Phosphate + Diphosphate  (cytosol)
   Genes: ECW_m2957 and ECW_m2958

8. adenylyl-sulfate kinase, EC 2.7.1.25
   Adenosine 5'-phosphosulfate + ATP => ADP + H+ + 3'-Phosphoadenylyl sulfate  (cytosol)
   Genes: ECW_m2956

9. phosphoadenylyl-sulfate reductase (thioredoxin), EC 1.8.4.8
   3'-Phosphoadenylyl sulfate + Reduced thioredoxin => 2 H+ + Adenosine 3',5'-bisphosphate + Sulfite + Oxidized thioredoxin  (cytosol)
   Genes: (ECW_m2970 and ECW_m2811) or (ECW_m2970 and ECW_m4079)

10. 3',5'-bisphosphate nucleotidase, EC 3.1.3.7, 3.1.3.97
   H2O + Adenosine 3',5'-bisphosphate => AMP + Phosphate  (cytosol)
   Genes: ECW_m4578

11. phosphoadenylyl-sulfate reductase (glutaredoxin), EC 1.8.4.8
   glutaredoxin (reduced) + 3'-Phosphoadenylyl sulfate => glutaredoxin (oxidized) + 2 H+ + Adenosine 3',5'-bisphosphate + Sulfite  (cytosol)
   Genes: (ECW_m2970 and ECW_m0957) or (ECW_m2970 and ECW_m1171) or (ECW_m2970 and ECW_m1821) or (ECW_m2970 and ECW_m3889)

12. serine O-acetyltransferase, EC 2.3.1.30
   Acetyl-CoA + L-Serine <=> O-Acetyl-L-serine + CoA  (cytosol)
   Genes: ECW_m3886

13. O-acetyl-L-serine sulfhydrylase, EC 2.5.1.47
   O-Acetyl-L-serine + Thiosulfate => Acetate + S-Sulfo-L-cysteine  (cytosol)
   Genes: ECW_m2116

14. S-sulfo-L-cysteine sulfite lyase
   2 Reduced glutathione + S-Sulfo-L-cysteine => L-Cysteine + Oxidized glutathione + H+ + Sulfite  (cytosol)

Genes: ECW_m2956, ECW_m0351, ECW_m1042, ECW_m4620, ECW_m2749, ECW_m4578, ECW_m2093, ECW_m4007, ECW_m3279, ECW_m2643, ECW_m2649, ECW_m3021, ECW_m2746, ECW_m2970, ECW_m2811, ECW_m4079, ECW_m0957, ECW_m1171, ECW_m1821, ECW_m3889, ECW_m2957, ECW_m2958, ECW_m3886, ECW_m2116

Subsystem: Cysteine Metabolism